Purine metabolism in Gardnerella vaginalis
Subsystem of 2702.483 (emmamglass/bacterialvaginosis_interactions), a genome-scale metabolic model of Gardnerella vaginalis. It holds 53 reactions and 44 genes.
The model file names no subsystems; reactions are grouped by the subsystem or pathway that their identifiers have in BiGG, VMH, KEGG or MetaCyc, so a group may be only a fragment of its pathway.
Identifiers like ssm:Spirs_3273 are KEGG genes, often of other species, which seem to stand in for this genome's matching genes.

reaction | equation | compartment | EC | gene rule | PMID
3.6.4.9-RXN | H2O + ATP => ADP + Phosphate + H+ | cytosol | 3.6.1.15, 3.6.1.3, 3.6.1.5 | ssm:Spirs_3273 or cmq:B840_02390 or lmu:LBLM1_03180 | -
P1,P4-Bis(5'-nucleosyl)-tetraphosphate nucleotidohydrolase | XppppX + H2O => XMP + XTP + H+ | cytosol | 3.6.1.17 | pas:Pars_2202 | -
IMP dehydrogenase | H2O + NAD + IMP <=> NADH + H+ + XMP | cytosol | 1.1.1.205 | gvg:HMPREF0421_20943 or gvh:HMPREF9231_0768 | -
Xanthosine 5'-Phosphate Phosphohydrolase | H2O + XMP => Phosphate + Xanthosine | cytosol | 3.1.3.5 | bih:BIP78_1623 | -
RXN0-363 | Xanthosine + H2O <=> D-Ribose + XAN | cytosol | 3.2.2.1, 3.2.2.8 | gvg:HMPREF0421_21146 or bbv:HMPREF9228_1466 or gva:HMPREF0424_1044 or gvh:HMPREF9231_1032 | -
XTP pyrophosphohydrolase | XTP + H2O => PPi + 2 H+ + XMP | cytosol | 3.6.1.-, 3.6.1.19, 3.6.1.66 | gvh:HMPREF9231_1158 or cst:CLOST_0588 | -
Bis(5'-Nucleosyl)-Tetraphosphatase (Asymmetrical) | GppppG + H2O => GMP + GTP + H+ | cytosol | 3.6.1.17 | pas:Pars_2202 | -
Guanylate Kinase | ATP + H+ + GMP <=> ADP + GDP | cytosol | 2.7.4.8 | gvg:HMPREF0421_20760 | -
5'-AMP nucleotidase | H2O + GMP <=> Phosphate + Guanosine | cytosol | 3.1.3.5 | bih:BIP78_1623 | -
Guanosine ribohydrolase | Guanosine + H2O <=> Guanine + beta-D-Ribofuranose | cytosol | 3.2.2.1 | gvg:HMPREF0421_21146 or bbv:HMPREF9228_1466 or gva:HMPREF0424_1044 or gvh:HMPREF9231_1032 | -
Diphosphate 5-Phospho-Alpha-D-Ribosyltransferase | PRPP + Guanine => PPi + H+ + GMP | cytosol | 2.4.2.22, 2.4.2.7, 2.4.2.8 | syf:Synpcc7942_2454 or psl:Psta_3613 or gvg:HMPREF0421_20854 | -
Inosinase | Inosine + H2O <=> HYXN + beta-D-Ribofuranose | cytosol | 3.2.2.1, 3.2.2.2 | gvg:HMPREF0421_21146 or bbv:HMPREF9228_1466 or gva:HMPREF0424_1044 or gvh:HMPREF9231_1032 | -
N-Ribosyladenine Ribohydrolase | Adenosine + H2O <=> Adenine + beta-D-Ribofuranose | cytosol | 3.2.2.1, 3.2.2.7 | gvg:HMPREF0421_21146 or bbv:HMPREF9228_1466 or gva:HMPREF0424_1044 or gvh:HMPREF9231_1032 | -
ADENPRIBOSYLTRAN-RXN | PRPP + Adenine => PPi + AMP + H+ | cytosol | 2.4.2.7, 2.4.2.8 | syf:Synpcc7942_2454 or psl:Psta_3613 or gvg:HMPREF0421_20854 | -
2'-Deoxyguanosine 5'-diphosphate:oxidized-thioredoxin | GDP + trdrd <=> dGDP + H2O + trdox | cytosol | 1.17.4.1 | jpo:G7058_09485 or gvh:HMPREF9231_0189 or gva:HMPREF0424_0177 or gvg:HMPREF0421_21333 or gva:HMPREF0424_0176 | -
Dgmp Phosphotransferase | ATP + H+ + dGMP <=> ADP + dGDP | cytosol | 2.7.4.12, 2.7.4.8 | gvg:HMPREF0421_20760 | -
dATP:pyruvate O2-phosphotransferase | Phosphoenolpyruvate + H+ + dGDP <=> Pyruvate + dGTP | cytosol | 2.7.1.40 | gvh:HMPREF9231_0596 | -
GTP:pyruvate 2-O-phosphotransferase | GDP + Phosphoenolpyruvate + H+ <=> Pyruvate + GTP | cytosol | 2.7.1.40 | gvh:HMPREF9231_0596 | -
dATP:pyruvate 2-O-phosphotransferase | Phosphoenolpyruvate + H+ + dADP <=> dATP + Pyruvate | cytosol | 2.7.1.40 | gvh:HMPREF9231_0596 | -
2'-Deoxyguanosine 5'-triphosphate diphosphohydrolase | dGTP + H2O => dGMP + PPi + 2 H+ | cytosol | 3.6.1.-, 3.6.1.19 | gvh:HMPREF9231_1158 or cst:CLOST_0588 | -
2'-Deoxyguanosine 5'-monophosphate phosphohydrolase | H2O + dGMP => Phosphate + Deoxyguanosine | cytosol | 3.1.3.5 | bih:BIP78_1623 | -
dGTP triphosphohydrolase | H2O + dGTP <=> Deoxyguanosine + Triphosphate + H+ | cytosol | 3.1.5.1 | gvg:HMPREF0421_20910 | -
2'-Deoxyadenosine 5'-diphosphate:oxidized-thioredoxin | ADP + trdrd <=> dADP + H2O + trdox | cytosol | 1.17.4.1 | jpo:G7058_09485 or gvh:HMPREF9231_0189 or gva:HMPREF0424_0177 or gvg:HMPREF0421_21333 or gva:HMPREF0424_0176 | -
2'-Deoxyinosine-5'-triphosphate pyrophosphohydrolase | dITP + H2O => dIMP + PPi + 2 H+ | cytosol | 3.6.1.-, 3.6.1.19 | gvh:HMPREF9231_1158 or cst:CLOST_0588 | -
GTP diphosphohydrolase (diphosphate-forming) | H2O + GTP => PPi + 2 H+ + GMP | cytosol | 3.6.1.19, 3.6.1.8 | gvh:HMPREF9231_1158 or cst:CLOST_0588 | -
Inosine 5'-triphosphate pyrophosphohydrolase | ITP + H2O => PPi + 2 H+ + IMP | cytosol | 3.6.1.-, 3.6.1.19, 3.6.1.8 | gvh:HMPREF9231_1158 or cst:CLOST_0588 | -
ADENYLOSUCCINATE-SYNTHASE-RXN | IMP + GTP + L-Aspartate => GDP + Adenylosuccinate + Phosphate + 2 H+ | cytosol | 6.3.4.4 | gvh:HMPREF9231_1337 | -
6-N-(1,2-dicarboxyethyl)AMP AMP-lyase | Adenylosuccinate <=> AMP + Fumarate | cytosol | 4.3.2.2 | gvh:HMPREF9231_0908 | -
6-N-(1,2-Dicarboxyethyl)Amp Amp-Lyase | SAICAR <=> AICAR + Fumarate | cytosol | 4.3.2.2 | gvh:HMPREF9231_0908 | -
10-Formyltetrahydrofolate:5'-phosphoribosyl-5-amino-4- | 10-Formyltetrahydrofolate + AICAR <=> FAICAR + Tetrahydrofolate | cytosol | 2.1.2.3 | gvh:HMPREF9231_0718 | -
Phosphoribosylglycinamide Formyltransferase | 10-Formyltetrahydrofolate + GAR <=> H+ + Tetrahydrofolate + N-Formyl-GAR | cytosol | 2.1.2.2 | gvg:HMPREF0421_20872 | -
Phosphoribosylformylglycinamidine Synthase | N-Formyl-GAR + H2O + ATP + L-Glutamine => ADP + Phosphate + L-Glutamate + H+ + 5'-Phosphoribosylformylglycinamidine | cytosol | 6.3.5.3 | gvh:HMPREF9231_0694 | -
Phosphoribosylformylglycinamidine Cyclo-Ligase | 5'-Phosphoribosylformylglycinamidine + ATP <=> ADP + Phosphate + H+ + AIR | cytosol | 6.3.3.1 | gva:HMPREF0424_1033 | -
5-Amino-1-(5-Phospho-D-Ribosyl)Imidazole:Carbon-Dioxide Ligase (Adp-Forming) | AIR + ATP + H2CO3 => 5-phosphoribosyl-5-carboxyaminoimidazole + ADP + Phosphate + 2 H+ | cytosol | 6.3.4.18 | gvg:HMPREF0421_20882 | -
IMP 1,2-hydrolase (decyclizing) | FAICAR => H2O + IMP | cytosol | 2.1.2.3, 3.5.4.10 | gvh:HMPREF9231_0718 | -
5'-AMP nucleotidase | H2O + IMP <=> Phosphate + Inosine | cytosol | 3.1.3.5, 3.1.3.99 | bih:BIP78_1623 | -
Adenylate Cyclase, Nucleus | ATP => cAMP + PPi + H+ | cytosol | 4.6.1.1 | lfs:HFV01_24045 or arp:NIES39_A07050 or ter:Tery_3412 or aba:Acid345_2395 | -
Guanylate Cyclase, Nucleus | GTP => cGMP + PPi + H+ | cytosol | 4.6.1.1, 4.6.1.2 | lfs:HFV01_24045 or arp:NIES39_A07050 or ter:Tery_3412 or aba:Acid345_2395 | -
Gtp Diphosphokinase | ATP + GTP <=> Guanosine 5'-triphosphate,3'-diphosphate + AMP + 2 H+ | cytosol | 2.7.6.5 | gvh:HMPREF9231_0928 | -
Guanosine-5'-Triphosphate,3'-Diphosphate Pyrophosphatase | H2O + Guanosine 5'-triphosphate,3'-diphosphate => Phosphate + H+ + Guanosine 3',5'-bis(diphosphate) | cytosol | 3.6.1.11, 3.6.1.40 | gvg:HMPREF0421_20721 | -
Guanosine-3',5'-bis(diphosphate) 3'-pyrophosphohydrolase | Guanosine 3',5'-bis(diphosphate) + H2O => PPi + GDP | cytosol | 3.1.7.2 | gvh:HMPREF9231_0928 | -
Sulfate Adenylyltransferase | APS + PPi => ATP + Sulfate | cytosol | 2.7.7.4 | gak:X907_0578 or rpe:RPE_1761 | -
Adenylylsulfate Kinase | ATP + APS <=> 3-phosphoadenylylsulfate + ADP + H+ | cytosol | 2.7.1.25 | gak:X907_0578 or rpe:RPE_1761 | -
1-(5'-Phosphoribosyl)-5-Amino-4-Imidazolecarboxamide:Pyrophosphate Phosphoribosyltransferase | 5-Amino-4-imidazolecarboxyamide + PRPP => AICAR + PPi + H+ | cytosol | 2.4.2.7 | syf:Synpcc7942_2454 or psl:Psta_3613 or gvg:HMPREF0421_20854 | -
Phosphoribosylaminoimidazole-Succinocarboxamide Synthetase | 5'-Phosphoribosyl-4-carboxy-5-aminoimidazole + ATP + L-Aspartate => ADP + Phosphate + 2 H+ + SAICAR | cytosol | 6.3.2.6 | gvh:HMPREF9231_0695 | -
APS:ATP adenylyltransferase | ATP + APS => Sulfate + H+ + AppppA | cytosol | 2.7.7.53 | satk:SA2016_0839 | -
P1,P4-Bis(5'-Adenosyl)-Tetraphosphate Adenylohydrolase | AppppA + H2O <=> AMP + ATP + H+ | cytosol | 3.6.1.17, 3.6.1.61 | pas:Pars_2202 | -
ADP:ATP adenylyltransferase | ATP + ADP => Phosphate + H+ + AppppA | cytosol | 2.7.7.53 | satk:SA2016_0839 | -
5-carboxyamino-1-(5-phospho-D-ribosyl)imidazole carboxymutase | 5'-Phosphoribosyl-4-carboxy-5-aminoimidazole => H+ + 5-phosphoribosyl-5-carboxyaminoimidazole | cytosol | 5.4.99.18 | gvg:HMPREF0421_20883 | -
Glutamine Ribosylpyrophosphate 5-Phosphate Amidotransferase | H2O + L-Glutamine + PRPP => 5-Phosphoribosylamine + PPi + L-Glutamate + H+ | cytosol | 2.4.2.14 | gvg:HMPREF0421_20875 | -
Phosphoribosylglycinamide Synthetase | ATP + Glycine + 5-Phosphoribosylamine => ADP + Phosphate + H+ + GAR | cytosol | 6.3.4.13 | gvg:HMPREF0421_20877 | -
5'-Nucleotidase | H2O + AMP => Phosphate + Adenosine | cytosol | 3.1.3.5 | bih:BIP78_1623 | -
2'-Deoxyadenosine 5'-monophosphate phosphohydrolase | dAMP + H2O => Deoxyadenosine + Phosphate | cytosol | 3.1.3.5 | bih:BIP78_1623 | -